One subsystem of AGORA2 Staphylococcus aureus M0900, a genome-scale metabolic model of Staphylococcus aureus M0900, version 2.01: 23 reactions and 14 genes.

- 2 ATP + L-glutamine + Water + Bicarbonate -> 2 ADP + Carbamoyl phosphate + L-glutamate + 2 proton + hydrogenphosphate in the cytosol. Carbamoyl-Phosphate Synthase (Glutamine-Hydrolysing) (EC 6.3.5.5), encoded by 1213733.3.1113_4.peg or 1213733.3.1114_1.peg.
- L-aspartate + Carbamoyl phosphate -> N-Carbamoyl-L-aspartate + proton + hydrogenphosphate in the cytosol. aspartate carbamoyltransferase (EC 2.1.3.2), encoded by 1213733.3.1111_5.peg.
- (S)-dihydroorotate + Water <-> N-Carbamoyl-L-aspartate + proton in the cytosol. Dihydroorotase (EC 3.5.2.3), encoded by 1213733.3.1112_6.peg.
- ATP + L-glutamine + Water + UTP -> ADP + CTP + L-glutamate + 2 proton + hydrogenphosphate in the cytosol. CTP Synthase (Glutamine) (EC 6.3.4.2), encoded by 1213733.3.2073_19.peg.
- (S)-dihydroorotate + Ubiquinone-8 -> Orotate + Ubiquinol-8 in the cytosol. dihydoorotic acid dehydrogenase (quinone8) (EC 1.3.5.2), encoded by 1213733.3.2527_12.peg.
- Orotate + 5-Phospho-alpha-D-ribose 1-diphosphate -> Orotidine 5-phosphate + Diphosphate in the cytosol. Orotidine-5-phosphate pyrophosphate phosphoribosyltransferase (EC 2.4.2.10), encoded by 1213733.3.1116_13.peg.
- proton + Orotidine 5-phosphate -> Carbon dioxide + UMP in the cytosol. Orotidine-5-Phosphate Decarboxylase (EC 4.1.1.23), encoded by 1213733.3.1115_14.peg.
- (S)-dihydroorotate + Menaquinone 8 -> Menaquinol 8 + Orotate in the cytosol. dihydroorotic acid (menaquinone-8) (EC 1.3.5.2), encoded by 1213733.3.2527_12.peg.
- ATP + Uridine -> ADP + proton + UMP in the cytosol. Uridine Kinase (ATP:Uridine) (EC 2.7.1.213, 2.7.1.48), encoded by B469_RS12035.
- Cytidine + dCTP -> CMP + dCDP + proton in the cytosol. cytidine kinase (dCTP:Cytidine) (EC 2.7.1.48), encoded by B469_RS12035.
- Cytidine + dUTP -> CMP + dUDP + proton in the cytosol. cytidine kinase (dUTP:Cytidine) (EC 2.7.1.48), encoded by B469_RS12035.
- Cytidine + dATP -> CMP + dADP + proton in the cytosol. cytidine kinase (dATP:Cytidine) (EC 2.7.1.48), encoded by B469_RS12035.
- Cytidine + dGTP -> CMP + dGDP + proton in the cytosol. cytidine kinase (dGTP:Cytidine) (EC 2.7.1.48), encoded by B469_RS12035.
- Cytidine + dTTP -> CMP + dTDP + proton in the cytosol. cytidine kinase (dTTP:Cytidine) (EC 2.7.1.48), encoded by B469_RS12035.
- GTP + Uridine -> GDP + proton + UMP in the cytosol. uridine kinase (GTP:Uridine) (EC 2.7.1.48), encoded by B469_RS12035.
- ITP(3-) + Uridine -> proton + IDP(3-) + UMP in the cytosol. uridine kinase (ITP:Uridine) (EC 2.7.1.48), encoded by B469_RS12035.
- Uridine + UTP -> proton + UDP + UMP in the cytosol. uridine kinase (UTP:Uridine) (EC 2.7.1.48), encoded by B469_RS12035.
- dCTP + Uridine -> dCDP + proton + UMP in the cytosol. uridine kinase (dCTP:Uridine) (EC 2.7.1.48), encoded by B469_RS12035.
- dUTP + Uridine -> dUDP + proton + UMP in the cytosol. uridine kinase (dUTP:Uridine) (EC 2.7.1.48), encoded by B469_RS12035.
- dATP + Uridine -> dADP + proton + UMP in the cytosol. uridine kinase (dATP:Uridine) (EC 2.7.1.48), encoded by B469_RS12035.
- dGTP + Uridine -> dGDP + proton + UMP in the cytosol. uridine kinase (dGTP:Uridine) (EC 2.7.1.48), encoded by B469_RS12035.
- dTTP + Uridine -> dTDP + proton + UMP in the cytosol. uridine kinase (dTTP:Uridine) (EC 2.7.1.48), encoded by B469_RS12035.
- alpha-D-Ribose 5-phosphate + uracil <-> Water + Pseudouridine 5-phosphate in the cytosol. yUMP synthetase (EC 4.2.1.70), encoded by (B469_RS10125 and B469_RS15115) or (B469_RS11455 and unknown gene and B469_RS12740 and unknown gene and B469_RS09755 and unknown gene).

Genes: 1213733.3.1111_5.peg, 1213733.3.1113_4.peg, 1213733.3.1114_1.peg, 1213733.3.2073_19.peg, 1213733.3.2527_12.peg, 1213733.3.1112_6.peg, 1213733.3.1115_14.peg, 1213733.3.1116_13.peg, B469_RS12035, B469_RS10125, B469_RS15115, B469_RS11455, B469_RS12740, B469_RS09755

Subsystem: Pyrimidine synthesis